# Biosynthesis of secondary metabolites - Myotis daubentonii (Daubenton's bat) (part 1 of 3)
KEGG pathway mdt01110
Organism: Myotis daubentonii (Daubenton's bat) (Eukaryotes > Animals > Mammals > Chiroptera)
Genes are placed on KEGG's reference pathway by orthology. The organism may not use every step.
Class: Pathway map

[Heme biosynthesis, animals and fungi, glycine => heme (module M00868, complete in this genome)]
Step 1: Glycine <=> 5-Aminolevulinate. Succinyl-CoA + Glycine <=> 5-Aminolevulinate + CoA + CO2 (R00830, EC 2.3.1.37). Catalysed by 5-aminolevulinate synthase: ALAS1 (132215787), ALAS2 (132223945).
Step 2: 5-Aminolevulinate <=> Porphobilinogen. 2 5-Aminolevulinate <=> Porphobilinogen + 2 H2O (R00036, EC 4.2.1.24). Catalysed by porphobilinogen synthase: ALAD (132212280).
Step 3: Porphobilinogen <=> Hydroxymethylbilane. 4 Porphobilinogen + H2O <=> Hydroxymethylbilane + 4 Ammonia (R00084, EC 2.5.1.61). Catalysed by hydroxymethylbilane synthase: HMBS (132240471).
Step 4: Hydroxymethylbilane <=> Uroporphyrinogen III. Hydroxymethylbilane <=> Uroporphyrinogen III + H2O (R03165, EC 4.2.1.75). Catalysed by uroporphyrinogen-III synthase: UROS (132214452).
Step 5: Uroporphyrinogen III <=> Coproporphyrinogen III. Uroporphyrinogen III <=> Coproporphyrinogen III + 4 CO2 (R03197, EC 4.1.1.37). Catalysed by uroporphyrinogen decarboxylase: UROD (132231201).
Step 6: Coproporphyrinogen III <=> Protoporphyrinogen IX. Coproporphyrinogen III + Oxygen <=> Protoporphyrinogen IX + 2 CO2 + 2 H2O (R03220, EC 1.3.3.3). Catalysed by coproporphyrinogen III oxidase: CPOX (132230454).
Step 7: Protoporphyrinogen IX <=> Protoporphyrin. Protoporphyrinogen IX + 3 Oxygen <=> Protoporphyrin + 3 Hydrogen peroxide (R03222, EC 1.3.3.4). Catalysed by protoporphyrinogen/coproporphyrinogen III oxidase: PPOX (132221350).
Step 8: Protoporphyrin <=> Heme. Protoporphyrin + Fe2+ <=> Heme + 2 H+ (R00310, EC 4.98.1.1). Catalysed by protoporphyrin/coproporphyrin ferrochelatase: FECH (132240195).

[C5 isoprenoid biosynthesis, mevalonate pathway (module M00095, complete in this genome)]
Step 1: Acetyl-CoA <=> Acetoacetyl-CoA. 2 Acetyl-CoA <=> CoA + Acetoacetyl-CoA (R00238, EC 2.3.1.16, 2.3.1.9). Catalysed by acetyl-CoA C-acetyltransferase: ACAT2 (132236727), ACAT1 (132240591); acetyl-CoA acyltransferase 2: ACAA2 (132240007); acetyl-CoA acyltransferase: HADHB (132213577); acetyl-CoA acyltransferase 1: ACAA1 (132215713).
Step 2: Acetoacetyl-CoA + Acetyl-CoA <=> (S)-3-Hydroxy-3-methylglutaryl-CoA. (S)-3-Hydroxy-3-methylglutaryl-CoA + CoA <=> Acetyl-CoA + H2O + Acetoacetyl-CoA (R01978, EC 2.3.3.10). Catalysed by hydroxymethylglutaryl-CoA synthase: HMGCS2 (132221036), HMGCS1 (132233706).
Step 3: (S)-3-Hydroxy-3-methylglutaryl-CoA <=> (R)-Mevalonate. (R)-Mevalonate + CoA + 2 NADP+ <=> (S)-3-Hydroxy-3-methylglutaryl-CoA + 2 NADPH + 2 H+ (R02082, EC 1.1.1.34). Catalysed by hydroxymethylglutaryl-CoA reductase (NADPH): HMGCR (132233518).
Step 4: (R)-Mevalonate <=> (R)-5-Phosphomevalonate. ATP + (R)-Mevalonate <=> ADP + (R)-5-Phosphomevalonate (R02245, EC 2.7.1.36). Catalysed by mevalonate kinase: MVK (132222007).
Step 5: (R)-5-Phosphomevalonate <=> (R)-5-Diphosphomevalonate. ATP + (R)-5-Phosphomevalonate <=> ADP + (R)-5-Diphosphomevalonate (R03245, EC 2.7.4.2). Catalysed by phosphomevalonate kinase: PMVK (132221217).
Step 6: (R)-5-Diphosphomevalonate <=> Isopentenyl diphosphate. ATP + (R)-5-Diphosphomevalonate <=> ADP + Orthophosphate + Isopentenyl diphosphate + CO2 (R01121, EC 4.1.1.33). Catalysed by diphosphomevalonate decarboxylase: MVD (132217087).
Step 7: Isopentenyl diphosphate <=> Dimethylallyl diphosphate (R01123, EC 5.3.3.2). Catalysed by isopentenyl-diphosphate Delta-isomerase: 132215201.

[C10-C20 isoprenoid biosynthesis, non-plant eukaryotes (module M00367, complete in this genome)]
Step 1: Dimethylallyl diphosphate + Isopentenyl diphosphate <=> Geranyl diphosphate. Dimethylallyl diphosphate + Isopentenyl diphosphate <=> Diphosphate + Geranyl diphosphate (R01658, EC 2.5.1.1). Catalysed by farnesyl diphosphate synthase: FDPS (132221169); geranylgeranyl diphosphate synthase, type III: GGPS1 (132222508).
Step 2: Geranyl diphosphate + Isopentenyl diphosphate <=> trans,trans-Farnesyl diphosphate. Geranyl diphosphate + Isopentenyl diphosphate <=> Diphosphate + trans,trans-Farnesyl diphosphate (R02003, EC 2.5.1.10). Catalysed by farnesyl diphosphate synthase: FDPS; geranylgeranyl diphosphate synthase, type III: GGPS1.
Step 3: trans,trans-Farnesyl diphosphate + Isopentenyl diphosphate <=> Geranylgeranyl diphosphate. trans,trans-Farnesyl diphosphate + Isopentenyl diphosphate <=> Diphosphate + Geranylgeranyl diphosphate (R02061, EC 2.5.1.29). Catalysed by geranylgeranyl diphosphate synthase, type III: GGPS1.

[Ergocalciferol biosynthesis, FPP => ergosterol/ergocalciferol (module M00102, partly present)]
Step 1: trans,trans-Farnesyl diphosphate <=> Presqualene diphosphate. 2 trans,trans-Farnesyl diphosphate <=> Diphosphate + Presqualene diphosphate (R00702, EC 2.5.1.21). Catalysed by farnesyl-diphosphate farnesyltransferase: FDFT1 (132235361).
Step 2: Presqualene diphosphate <=> Squalene. Presqualene diphosphate + NADPH + H+ <=> Diphosphate + Squalene + NADP+ (R02872, EC 2.5.1.21). Catalysed by farnesyl-diphosphate farnesyltransferase: FDFT1.
Step 3: Squalene <=> (S)-2,3-Epoxysqualene. Squalene + Oxygen + [Reduced NADPH---hemoprotein reductase] <=> (S)-2,3-Epoxysqualene + [Oxidized NADPH---hemoprotein reductase] + H2O (R02874, EC 1.14.14.17). Catalysed by squalene monooxygenase: SQLE (132219951).
Step 4: (S)-2,3-Epoxysqualene <=> Lanosterol (R03199, EC 5.4.99.7). Catalysed by lanosterol synthase: LSS (132229987).
Step 5: Lanosterol <=> 4,4-Dimethyl-5alpha-cholesta-8,14,24-trien-3beta-ol. Lanosterol + 3 [Reduced NADPH---hemoprotein reductase] + 3 Oxygen <=> 4,4-Dimethyl-5alpha-cholesta-8,14,24-trien-3beta-ol + Formate + 3 [Oxidized NADPH---hemoprotein reductase] + 4 H2O (R05640, EC 1.14.14.154). Catalysed by sterol 14alpha-demethylase: CYP51A1 (132242926).
Step 6: 4,4-Dimethyl-5alpha-cholesta-8,14,24-trien-3beta-ol <=> 14-Demethyllanosterol. 14-Demethyllanosterol + NADP+ <=> 4,4-Dimethyl-5alpha-cholesta-8,14,24-trien-3beta-ol + NADPH + H+ (R05639, EC 1.3.1.70). Catalysed by Delta14-sterol reductase: TM7SF2 (132241435); Delta14-sterol reductase (lamin-B receptor): LBR (132222376).
Step 7: 14-Demethyllanosterol <=> 4alpha-Methylzymosterol-4-carboxylate. 14-Demethyllanosterol + 6 Ferrocytochrome b5 + 3 Oxygen + 6 H+ <=> 4alpha-Methylzymosterol-4-carboxylate + 6 Ferricytochrome b5 + 4 H2O (R07509, EC 1.14.18.9). Catalysed by methylsterol monooxygenase: MSMO1 (132235441).
Step 8: 4alpha-Methylzymosterol-4-carboxylate <=> 3-Keto-4-methylzymosterol. 4alpha-Methylzymosterol-4-carboxylate + NADP+ <=> 3-Keto-4-methylzymosterol + NADPH + H+ + CO2 (R07494, EC 1.1.1.170). Catalysed by sterol-4alpha-carboxylate 3-dehydrogenase (decarboxylating): NSDHL (132224729).
Step 9: 3-Keto-4-methylzymosterol <=> 4alpha-Methylzymosterol. 3-Keto-4-methylzymosterol + NADPH + H+ <=> 4alpha-Methylzymosterol + NADP+ (R07495, EC 1.1.1.270). Catalysed by 17beta-estradiol 17-dehydrogenase / 3beta-hydroxysteroid 3-dehydrogenase: HSD17B7 (132221138).
Step 10: 4alpha-Methylzymosterol <=> 4alpha-Carboxy-5alpha-cholesta-8,24-dien-3beta-ol. 4alpha-Methylzymosterol + 6 Ferrocytochrome b5 + 3 Oxygen + 6 H+ <=> 4alpha-Carboxy-5alpha-cholesta-8,24-dien-3beta-ol + 6 Ferricytochrome b5 + 4 H2O (R12403, EC 1.14.18.9). Catalysed by methylsterol monooxygenase: MSMO1.
Step 11: 4alpha-Carboxy-5alpha-cholesta-8,24-dien-3beta-ol <=> Zymosterone. 4alpha-Carboxy-5alpha-cholesta-8,24-dien-3beta-ol + NADP+ <=> Zymosterone + NADPH + H+ + CO2 (R12404, EC 1.1.1.170). Catalysed by sterol-4alpha-carboxylate 3-dehydrogenase (decarboxylating): NSDHL.
Step 12: Zymosterone <=> Zymosterol. Zymosterone + NADPH + H+ <=> Zymosterol + NADP+ (R12405, EC 1.1.1.270). Catalysed by 17beta-estradiol 17-dehydrogenase / 3beta-hydroxysteroid 3-dehydrogenase: HSD17B7.
Step 13: Zymosterol <=> Fecosterol. Reaction R04427. No gene is listed for this step.
Step 14: Fecosterol => Episterol. Reaction R07497. No gene is listed for this step.
Step 15: Episterol <=> 5-Dehydroepisterol. Episterol + 2 Ferrocytochrome b5 + Oxygen + 2 H+ <=> 5-Dehydroepisterol + 2 Ferricytochrome b5 + 2 H2O (R07491, EC 1.14.19.20). Catalysed by Delta7-sterol 5-desaturase: SC5D (132221953).
Step 16: 5-Dehydroepisterol <=> Ergosta-5,7,22,24(28)-tetraen-3beta-ol. Reaction R07506. No gene is listed for this step.
Step 17: Ergosta-5,7,22,24(28)-tetraen-3beta-ol <=> Ergosterol. Reaction R05641. No gene is listed for this step.
Step 18: Ergosterol => Vitamin D2. Ergosterol + hn <=> Vitamin D2 (R03677). Non-enzymatic.

[Photorespiration (module M00532, partly present)]
Step 1: D-Ribulose 1,5-bisphosphate <=> 2-Phosphoglycolate + 3-Phospho-D-glycerate. Reaction R03140. No gene is listed for this step.
Step 2: 2-Phosphoglycolate <=> Glycolate. 2-Phosphoglycolate + H2O <=> Glycolate + Orthophosphate (R01334, EC 3.1.3.18). Catalysed by phosphoglycolate phosphatase: PGP (132232940).
Step 3: Glycolate + Oxygen <=> Glyoxylate + Hydrogen peroxide (R00475, EC 1.1.3.15). Catalysed by (S)-2-hydroxy-acid oxidase: HAO2 (132220683), HAO1 (132239364).
Step 4: Hydrogen peroxide <=> Oxygen. 2 Hydrogen peroxide <=> Oxygen + 2 H2O (R00009, EC 1.11.1.6). Catalysed by catalase: CAT (132241272).
Step 5: From the product of step 3: Glyoxylate + L-Glutamate <=> 2-Oxoglutarate + Glycine. Glycine + 2-Oxoglutarate <=> Glyoxylate + L-Glutamate (R00372, EC 2.6.1.44). Catalysed by alanine-glyoxylate transaminase / (R)-3-amino-2-methylpropionate-pyruvate transaminase: AGXT2 (132233764); alanine-glyoxylate transaminase / serine-glyoxylate transaminase / serine-pyruvate transaminase: AGXT (132238434).
Alternative to step 5: Glyoxylate => Glycine. L-Alanine + Glyoxylate <=> Pyruvate + Glycine (R00369, EC 2.6.1.44). Catalysed by alanine-glyoxylate transaminase / (R)-3-amino-2-methylpropionate-pyruvate transaminase: AGXT2; alanine-glyoxylate transaminase / serine-glyoxylate transaminase / serine-pyruvate transaminase: AGXT.
Step 6: Glycine <=> L-Serine. 5,10-Methylenetetrahydrofolate + Glycine + H2O <=> Tetrahydrofolate + L-Serine (R00945, EC 2.1.2.1). Catalysed by glycine hydroxymethyltransferase: SHMT1 (132217928), SHMT2 (132227797).
Step 7: L-Serine + Glyoxylate <=> Hydroxypyruvate + Glycine (R00588, EC 2.6.1.45). Catalysed by alanine-glyoxylate transaminase / serine-glyoxylate transaminase / serine-pyruvate transaminase: AGXT.
Step 8: Hydroxypyruvate <=> D-Glycerate. D-Glycerate + NAD+ <=> Hydroxypyruvate + NADH + H+ (R01388, EC 1.1.1.81). Catalysed by glyoxylate/hydroxypyruvate reductase: GRHPR (132212154). Alternatively: D-Glycerate + NADP+ <=> Hydroxypyruvate + NADPH + H+ (R01392, EC 1.1.1.79, 1.1.1.81). Catalysed by glyoxylate/hydroxypyruvate reductase: GRHPR.
Step 9: D-Glycerate <=> 3-Phospho-D-glycerate. Reaction R01514. No gene is listed for this step.
Step 10: From the product of step 7: Glycine <=> Ammonia. Glycine + Tetrahydrofolate + NAD+ <=> 5,10-Methylenetetrahydrofolate + Ammonia + CO2 + NADH + H+ (R01221, EC 1.4.1.27). Catalysed by glycine cleavage system P protein (glycine dehydrogenase): GLDC (132211919); dihydrolipoyl dehydrogenase: DLD (132243152); glycine cleavage system T protein (aminomethyltransferase): AMT (132215858); glycine cleavage system H protein: GCSH (132217227).

[Glyoxylate cycle (module M00012, partly present)]
Step 1: Acetyl-CoA + Oxaloacetate <=> Citrate. Citrate + CoA <=> Acetyl-CoA + H2O + Oxaloacetate (R00351, EC 2.3.3.1). Catalysed by citrate synthase: CS (132227759).
Step 2: Citrate <=> cis-Aconitate. Citrate <=> cis-Aconitate + H2O (R01325, EC 4.2.1.3). Catalysed by aconitate hydratase: ACO1 (132211840), ACO2 (132225811).
Step 3: cis-Aconitate <=> Isocitrate. Isocitrate <=> cis-Aconitate + H2O (R01900, EC 4.2.1.3). Catalysed by aconitate hydratase: ACO1, ACO2.
Step 4: Isocitrate <=> Glyoxylate. Reaction R00479. No gene is listed for this step.
Step 5: Acetyl-CoA + Glyoxylate => (S)-Malate. Reaction R00472 or R00473 then R10612. No gene is listed for this step.
Step 6: (S)-Malate <=> Oxaloacetate. (S)-Malate + NAD+ <=> Oxaloacetate + NADH + H+ (R00342, EC 1.1.1.37). Catalysed by malate dehydrogenase: MDH1 (132213309); malate dehydrogenase: MDH2 (132233209).

[Ornithine-ammonia cycle (module M00978, partly present)]
Step 1: Ammonia <=> L-Glutamine. ATP + L-Glutamate + Ammonia <=> ADP + Orthophosphate + L-Glutamine (R00253, EC 6.3.1.2). Catalysed by glutamine synthetase: GLUL (132220470).
Step 2: L-Glutamine <=> Carbamoyl phosphate. 2 ATP + L-Glutamine + HCO3- + H2O <=> 2 ADP + Orthophosphate + L-Glutamate + Carbamoyl phosphate (R00575, EC 6.3.5.5). Catalysed by carbamoyl-phosphate synthase / aspartate carbamoyltransferase / dihydroorotase: CAD (132213544).
Step 3: Carbamoyl phosphate <=> L-Citrulline. Reaction R01398. No gene is listed for this step.
Step 4: L-Citrulline <=> N-(L-Arginino)succinate. ATP + L-Citrulline + L-Aspartate <=> AMP + Diphosphate + N-(L-Arginino)succinate (R01954, EC 6.3.4.5). Catalysed by argininosuccinate synthase: ASS1 (132212486).
Step 5: N-(L-Arginino)succinate <=> L-Arginine. N-(L-Arginino)succinate <=> Fumarate + L-Arginine (R01086, EC 4.3.2.1). Catalysed by argininosuccinate lyase: ASL (132233153).
Step 6: L-Arginine <=> CO2 + Ammonia. Reaction R13308. No gene is listed for this step.

[Further reactions]
Obtusifoliol <=> 4alpha-Methyl-5alpha-ergosta-8,14,24(28)-trien-3beta-ol. Obtusifoliol + 3 [Reduced NADPH---hemoprotein reductase] + 3 Oxygen <=> 4alpha-Methyl-5alpha-ergosta-8,14,24(28)-trien-3beta-ol + Formate + 3 [Oxidized NADPH---hemoprotein reductase] + 4 H2O (R05731, EC 1.14.14.154). Catalysed by sterol 14alpha-demethylase: CYP51A1.
4alpha-Methyl-5alpha-ergosta-8,14,24(28)-trien-3beta-ol <=> 4alpha-Methylfecosterol. 4alpha-Methyl-5alpha-ergosta-8,14,24(28)-trien-3beta-ol + NADPH + H+ <=> 4alpha-Methylfecosterol + NADP+ (R07483, EC 1.3.1.70). Catalysed by Delta14-sterol reductase: TM7SF2.
4alpha-Methylfecosterol <=> 24-Methylenelophenol (R07484, EC 5.3.3.5). Catalysed by cholestenol Delta-isomerase: EBP (132224904).
Delta7-Avenasterol <=> 5-Dehydroavenasterol. Delta7-Avenasterol + 2 Ferrocytochrome b5 + Oxygen + 2 H+ <=> 5-Dehydroavenasterol + 2 Ferricytochrome b5 + 2 H2O (R07486, EC 1.14.19.20). Catalysed by Delta7-sterol 5-desaturase: SC5D.
5-Dehydroavenasterol <=> Isofucosterol (R07487, EC 1.3.1.21). Catalysed by 7-dehydrocholesterol reductase: DHCR7 (132241812).
Isofucosterol <=> beta-Sitosterol. Isofucosterol + NADPH + H+ <=> beta-Sitosterol + NADP+ (R07488, EC 1.3.1.-). Catalysed by Delta24-sterol reductase: DHCR24 (132231030).
5-Dehydroepisterol <=> 24-Methylenecholesterol (R07492, EC 1.3.1.21). Catalysed by 7-dehydrocholesterol reductase: DHCR7.
24-Methylenecholesterol <=> Campesterol. 24-Methylenecholesterol + NADPH + H+ <=> Campesterol + NADP+ (R07493, EC 1.3.1.-). Catalysed by Delta24-sterol reductase: DHCR24.
OPC8-CoA <=> trans-2-Enoyl-OPC8-CoA. OPC8-CoA + FAD <=> trans-2-Enoyl-OPC8-CoA + FADH2 (R07888, EC 1.3.3.6). Catalysed by acyl-CoA oxidase: ACOX1 (132219117), ACOX3 (132221876).
3-Oxo-OPC8-CoA <=> OPC6-CoA. OPC6-CoA + Acetyl-CoA <=> CoA + 3-Oxo-OPC8-CoA (R07891, EC 2.3.1.16). Catalysed by acetyl-CoA acyltransferase 1: ACAA1.
OPC6-CoA <=> trans-2-Enoyl-OPC6-CoA. OPC6-CoA + FAD <=> trans-2-Enoyl-OPC6-CoA + FADH2 (R07892, EC 1.3.3.6). Catalysed by acyl-CoA oxidase: ACOX1, ACOX3.
3-Oxo-OPC6-CoA <=> OPC4-CoA. OPC4-CoA + Acetyl-CoA <=> CoA + 3-Oxo-OPC6-CoA (R07895, EC 2.3.1.16). Catalysed by acetyl-CoA acyltransferase 1: ACAA1.
OPC4-CoA <=> trans-2-Enoyl-OPC4-CoA. OPC4-CoA + FAD <=> trans-2-Enoyl-OPC4-CoA + FADH2 (R07896, EC 1.3.3.6). Catalysed by acyl-CoA oxidase: ACOX1, ACOX3.
3-Oxo-OPC4-CoA <=> (+)-7-Isojasmonic acid CoA. (+)-7-Isojasmonic acid CoA + Acetyl-CoA <=> CoA + 3-Oxo-OPC4-CoA (R07899, EC 2.3.1.16). Catalysed by acetyl-CoA acyltransferase 1: ACAA1.
3-Methyl-2-oxobutanoic acid <=> L-Valine. L-Valine + 2-Oxoglutarate <=> 3-Methyl-2-oxobutanoic acid + L-Glutamate (R01214, EC 2.6.1.42). Catalysed by branched-chain amino acid aminotransferase: BCAT2 (132216628), BCAT1 (132227383).
(S)-3-Methyl-2-oxopentanoic acid <=> L-Isoleucine. L-Isoleucine + 2-Oxoglutarate <=> (S)-3-Methyl-2-oxopentanoic acid + L-Glutamate (R02199, EC 2.6.1.42). Catalysed by branched-chain amino acid aminotransferase: BCAT2, BCAT1.
L-Glutamate <=> L-Glutamyl-tRNA(Glu). tRNA(Glu) + L-Glutamate + ATP <=> L-Glutamyl-tRNA(Glu) + Diphosphate + AMP (R05578, EC 6.1.1.17). Catalysed by glutamyl-tRNA synthetase: EARS2 (132232661); bifunctional glutamyl/prolyl-tRNA synthetase: EPRS1 (132222462).
FMN <=> FAD. ATP + FMN <=> Diphosphate + FAD (R00161, EC 2.7.7.2). Catalysed by FAD synthetase: FLAD1 (132221195).
4-Hydroxybenzoate + all-trans-Polyprenyl diphosphate <=> 4-Hydroxy-3-polyprenylbenzoate. all-trans-Polyprenyl diphosphate + 4-Hydroxybenzoate <=> 4-Hydroxy-3-polyprenylbenzoate + Diphosphate (R05000, EC 2.5.1.39). Catalysed by 4-hydroxybenzoate polyprenyltransferase: COQ2 (132217121).
2-Methoxy-6-all-trans-polyprenyl-1,4-benzoquinol <=> 5-Methoxy-2-methyl-3-(all-trans-polyprenyl)benzene-1,4-diol. S-Adenosyl-L-methionine + 2-Methoxy-6-all-trans-polyprenyl-1,4-benzoquinol <=> S-Adenosyl-L-homocysteine + 5-Methoxy-2-methyl-3-(all-trans-polyprenyl)benzene-1,4-diol (R09737, EC 2.1.1.201). Catalysed by 2-methoxy-6-polyprenyl-1,4-benzoquinol methylase: COQ5 (132221790).
D-Fructose 6-phosphate <=> D-Mannose 6-phosphate. D-Mannose 6-phosphate <=> D-Fructose 6-phosphate (R00772, EC 5.3.1.8). Catalysed by mannose-6-phosphate isomerase: MPI (132211948).
D-Mannose 6-phosphate <=> D-Mannose 1-phosphate (R01818, EC 5.4.2.8). Catalysed by phosphomannomutase: PMM1 (132225830), PMM2 (132233068).
D-Mannose 1-phosphate <=> GDP-mannose. GTP + D-Mannose 1-phosphate <=> Diphosphate + GDP-mannose (R00885, EC 2.7.7.13). Catalysed by mannose-1-phosphate guanylyltransferase: GMPPB (132215853), GMPPA (132238269).
L-Methionine <=> S-Adenosyl-L-methionine. Orthophosphate + Diphosphate + S-Adenosyl-L-methionine <=> ATP + L-Methionine + H2O (R00177, EC 2.5.1.6). Catalysed by S-adenosylmethionine synthetase: MAT2A (132213145), MAT1A (132214768), MAT2B (132235937).
L-Tryptophan <=> Tryptamine. L-Tryptophan <=> Tryptamine + CO2 (R00685, EC 4.1.1.105, 4.1.1.28). Catalysed by aromatic-L-amino-acid/L-tryptophan decarboxylase: DDC (132211208).
Amylose <=> Starch (R02110, EC 2.4.1.18). Catalysed by 1,4-alpha-glucan branching enzyme: GBE1 (132230506).
L-Aspartate <=> beta-Alanine. L-Aspartate <=> beta-Alanine + CO2 (R00489, EC 4.1.1.15). Catalysed by glutamate decarboxylase: GAD2 (132214196), GAD1 (132238545).
dTDP-glucose <=> dTDP-4-oxo-6-deoxy-D-glucose. dTDP-glucose <=> dTDP-4-oxo-6-deoxy-D-glucose + H2O (R06513, EC 4.2.1.46). Catalysed by dTDP-glucose 4,6-dehydratase: TGDS (132228479).
Phenylpyruvate <=> L-Phenylalanine. L-Phenylalanine + 2-Oxoglutarate <=> Phenylpyruvate + L-Glutamate (R00694, EC 2.6.1.1, 2.6.1.5). Catalysed by tyrosine aminotransferase: TAT (132217376); aspartate aminotransferase, cytoplasmic: GOT1 (132214218), GOT1L1 (132226443); aspartate aminotransferase, mitochondrial: GOT2 (132217518).
24-Methylenecholesterol <=> 24-epi-Campesterol. 24-Methylenecholesterol + NADPH + H+ <=> 24-epi-Campesterol + NADP+ (R11096, EC 1.3.1.-). Catalysed by Delta24-sterol reductase: DHCR24.
trans,trans-Farnesyl diphosphate <=> ditrans,polycis-Polyprenyl diphosphate. trans,trans-Farnesyl diphosphate + n Isopentenyl diphosphate <=> ditrans,polycis-Polyprenyl diphosphate + n Diphosphate (R05556, EC 2.5.1.87). Catalysed by ditrans,polycis-polyprenyl diphosphate synthase: DHDDS (132231485); dehydrodolichyl diphosphate syntase complex subunit NUS1: NUS1 (132236833).
trans,trans-Farnesyl diphosphate <=> all-trans-Decaprenyl diphosphate. trans,trans-Farnesyl diphosphate + 7 Isopentenyl diphosphate <=> all-trans-Decaprenyl diphosphate + 7 Diphosphate (R09249, EC 2.5.1.91). Catalysed by decaprenyl-diphosphate synthase subunit 1: PDSS1 (132214306); decaprenyl-diphosphate synthase subunit 2: PDSS2 (132237025).
trans,trans-Farnesyl diphosphate <=> S-Farnesyl protein. trans,trans-Farnesyl diphosphate + Protein-cysteine <=> S-Farnesyl protein + Diphosphate (R09844, EC 2.5.1.58). Catalysed by protein farnesyltransferase subunit beta: FNTB (132233211); protein farnesyltransferase/geranylgeranyltransferase type-1 subunit alpha: FNTA (132228588).
S-Farnesyl protein <=> Protein C-terminal S-farnesyl-L-cysteine. S-Farnesyl protein + H2O <=> Protein C-terminal S-farnesyl-L-cysteine + Peptide (R09845, EC 3.4.24.84). Catalysed by STE24 endopeptidase: ZMPSTE24 (132231254); intramembrane prenyl-peptidase: RCE1 (132241360).
Protein C-terminal S-farnesyl-L-cysteine <=> Protein C-terminal S-farnesyl-L-cysteine methyl ester. S-Adenosyl-L-methionine + Protein C-terminal S-farnesyl-L-cysteine <=> S-Adenosyl-L-homocysteine + Protein C-terminal S-farnesyl-L-cysteine methyl ester (R04496, EC 2.1.1.100). Catalysed by protein-S-isoprenylcysteine O-methyltransferase: ICMT (132231747).
Farnesylcysteine <=> 2-trans,6-trans-Farnesal. Farnesylcysteine + Oxygen + H2O <=> 2-trans,6-trans-Farnesal + L-Cysteine + Hydrogen peroxide (R09562, EC 1.8.3.5, 1.8.3.6). Catalysed by prenylcysteine oxidase / farnesylcysteine lyase: PCYOX1 (132213241).
Lanosterol <=> 4,4-Dimethyl-5alpha-cholesta-8,14,24-trien-3beta-ol. Lanosterol + 6 Reduced ferredoxin + 6 H+ + 3 Oxygen <=> 4,4-Dimethyl-5alpha-cholesta-8,14,24-trien-3beta-ol + Formate + 6 Oxidized ferredoxin + 4 H2O (R12323, EC 1.14.15.36). Catalysed by sterol 14alpha-demethylase: CYP51A1.
Zymosterol <=> 5alpha-Cholest-8-en-3beta-ol. Zymosterol + NADPH + H+ <=> 5alpha-Cholest-8-en-3beta-ol + NADP+ (R07498, EC 1.3.1.72). Catalysed by Delta24-sterol reductase: DHCR24.
Acyl-carrier protein + Malonyl-CoA <=> Malonyl-[acyl-carrier protein]. Malonyl-CoA + Acyl-carrier protein <=> CoA + Malonyl-[acyl-carrier protein] (R01626, EC 2.3.1.39). Catalysed by [acyl-carrier-protein] S-malonyltransferase: MCAT (132226903).
Acetyl-CoA + Oxaloacetate <=> Citrate. ATP + Citrate + CoA <=> ADP + Orthophosphate + Acetyl-CoA + Oxaloacetate (R00352, EC 2.3.3.8). Catalysed by ATP citrate (pro-S)-lyase: ACLY (132218633).
Acetyl-CoA <=> Malonyl-CoA. ATP + Acetyl-CoA + HCO3- <=> ADP + Orthophosphate + Malonyl-CoA (R00742, EC 6.4.1.2). Catalysed by acetyl-CoA carboxylase / biotin carboxylase 2: ACACB (132221987); acetyl-CoA carboxylase / biotin carboxylase 1: ACACA (132218454).
Acetaldehyde <=> Acetate. Acetaldehyde + NAD+ + H2O <=> Acetate + NADH + H+ (R00710, EC 1.2.1.3). Catalysed by aldehyde dehydrogenase (NAD+): ALDH1B1 (132212167), ALDH16A1 (132216183), ALDH3A2 (132217947), ALDH2 (132221848); aldehyde dehydrogenase family 9 member A1: ALDH9A1 (132220656); aldehyde dehydrogenase family 7 member A1: ALDH7A1 (132233308).
Acetate <=> Acetyl-CoA. ATP + Acetate + CoA <=> AMP + Diphosphate + Acetyl-CoA (R00235, EC 6.2.1.1). Catalysed by acetyl-CoA synthetase: ACSS1 (132239282), ACSS2 (132239537).
Propanoyl-CoA + Acetyl-CoA <=> 2-Methylacetoacetyl-CoA. Propanoyl-CoA + Acetyl-CoA <=> CoA + 2-Methylacetoacetyl-CoA (R00927, EC 2.3.1.16). Catalysed by acetyl-CoA acyltransferase 2: ACAA2; acetyl-CoA acyltransferase: HADHB; acetyl-CoA acyltransferase 1: ACAA1.
cis-beta-D-Glucosyl-2-hydroxycinnamate <=> cis-2-Hydroxycinnamate. cis-beta-D-Glucosyl-2-hydroxycinnamate + H2O <=> cis-2-Hydroxycinnamate + D-Glucose (R04998, EC 3.2.1.21). Catalysed by beta-glucosidase: 132220790.
Acetaldehyde <=> Acetate. Acetaldehyde + NADP+ + H2O <=> Acetate + NADPH + H+ (R00711, EC 1.2.1.5). Catalysed by aldehyde dehydrogenase (NAD(P)+): ALDH3A1 (132217940), ALDH3B2 (132241317), ALDH3B1 (132241321).
Very-long-chain acyl-CoA + Malonyl-CoA <=> Very-long-chain 3-oxoacyl-CoA. Very-long-chain acyl-CoA + Malonyl-CoA <=> Very-long-chain 3-oxoacyl-CoA + CO2 + CoA (R10825, EC 2.3.1.199). Catalysed by elongation of very long chain fatty acids protein 6: ELOVL6 (132214863); elongation of very long chain fatty acids protein 2: ELOVL2 (132230714); elongation of very long chain fatty acids protein 5: ELOVL5 (132237223); elongation of very long chain fatty acids protein 1: ELOVL1 (132231178); elongation of very long chain fatty acids protein 3: ELOVL3 (132214272); elongation of very long chain fatty acids protein 4: ELOVL4 (132237131); elongation of very long chain fatty acids protein 7: ELOVL7 (132233611).
Malonyl-CoA <=> Dodecanoyl-[acyl-carrier protein]. Malonyl-CoA + Acetyl-CoA <=> Dodecanoyl-[acyl-carrier protein] (R11671). Catalysed by [acyl-carrier-protein] S-malonyltransferase: MCAT.
4-Hydroxybenzoate + all-trans-Nonaprenyl diphosphate <=> 3-Nonaprenyl-4-hydroxybenzoate. all-trans-Nonaprenyl diphosphate + 4-Hydroxybenzoate <=> Diphosphate + 3-Nonaprenyl-4-hydroxybenzoate (R07273, EC 2.5.1.39). Catalysed by 4-hydroxybenzoate polyprenyltransferase: COQ2.
(9Z,12Z,15Z)-Octadecatrienoic acid <=> Stearidonic acid. (9Z,12Z,15Z)-Octadecatrienoic acid + Reduced acceptor + Oxygen <=> Stearidonic acid + Acceptor + 2 H2O (R07861, EC 1.14.19.-). Catalysed by acyl-CoA 6-desaturase (Delta-6 desaturase): 132233086, FADS2 (132241565).
L-Aspartate <=> Oxaloacetate. L-Aspartate + 2-Oxoglutarate <=> Oxaloacetate + L-Glutamate (R00355, EC 2.6.1.1). Catalysed by aspartate aminotransferase, cytoplasmic: GOT1, GOT1L1; aspartate aminotransferase, mitochondrial: GOT2.
Pyruvate <=> Phosphoenolpyruvate. ATP + Pyruvate <=> ADP + Phosphoenolpyruvate (R00200, EC 2.7.1.40). Catalysed by pyruvate kinase: PKM (132212429); pyruvate kinase isozymes R/L: PKLR (132220719).
